# Nucleotide excision repair - Pseudomonas aeruginosa PA1
KEGG pathway paep03420
Organism: Pseudomonas aeruginosa PA1 (Prokaryotes > Bacteria > other Gammaproteobacteria > Pseudomonas)
Genes are placed on KEGG's reference pathway by orthology. The organism may not use every step.
Class: Genetic Information Processing > Replication and repair

[Genes]
* PA1S_10380: transcription-repair coupling factor [K03723; EC 5.6.2.4]
* PA1S_03650: excinuclease ABC subunit A [K03701]
* PA1S_09655: excinuclease ABC subunit B [K03702]
* uvrC (PA1S_12685): excinuclease ABC subunit C [K03703]
* PA1S_21505: DNA helicase UvrD [K03657; EC 5.6.2.4]
* uvrD (PA1S_29405): DNA helicase II [K03657; EC 5.6.2.4]
* PA1S_29655: DNA polymerase I [K02335; EC 2.7.7.7]
* PA1S_18380: aromatic ring-opening dioxygenase LigA [K01972; EC 6.5.1.2]
* PA1S_16620: ATP-dependent DNA helicase [K10844; EC 5.6.2.3]
